1427374.3 (emmamglass/PATHGENN): Fatty acid biosynthesis
Organism: Streptococcus agalactiae CNCTC 10/84
36 reactions and 19 genes.
The model file names no subsystems; reactions are grouped by the subsystem or pathway that their identifiers have in BiGG, VMH, KEGG or MetaCyc, so a group may be only a fragment of its pathway.
Identifiers like sag:SAG0346 are KEGG genes, often of other species, which seem to stand in for this genome's matching genes.

1. 2enoyl-acp reductase (c4:0) (rxn31253_c), EC 1.3.1.9, 2.3.1.86
   Butyryl-ACP + NAD ⇌ But-2-enoyl-[acyl-carrier protein] + NADH + 2 H+  (cytosol)
   Genes: sag:SAG0346

2. Crotonoyl-[Acyl-Carrier-Protein] Hydratase (rxn31321_c), EC 4.2.1.58
   (R)-3-Hydroxybutanoyl-[acyl-carrier protein] ⇌ H2O + But-2-enoyl-[acyl-carrier protein]  (cytosol)
   Genes: sag:SAG0351 or sgc:A964_0662

3. C-acyltransferase(decarboxylating, oxoacyl- and enoyl-reducing) (rxn31275_c), EC 1.3.1.9, 2.3.1.86
   Myristoyl-ACP + NAD ⇌ (2E)-Tetradecenoyl-[acp] + NADH + 2 H+  (cytosol)
   Genes: sag:SAG0346

4. Fatty-Acid Synthase (rxn31326_c), EC 2.3.1.85, 2.3.1.86, 4.2.1.59
   HMA ⇌ H2O + (2E)-Tetradecenoyl-[acp]  (cytosol)
   Genes: sag:SAG0351 or sgc:A964_0662

5. Trans Dodec-2-Enoyl-[Acp] Reductase (rxn25749_c), EC 1.3.1.9, 2.3.1.86
   Dodecanoyl-ACP + NAD ⇌ (2E)-Dodecenoyl-[acp] + NADH + 2 H+  (cytosol)
   Genes: sag:SAG0346

6. Fatty-Acid Synthase (rxn31325_c), EC 2.3.1.85, 2.3.1.86, 4.2.1.58
   D-3-Hydroxydodecanoyl-[acp] ⇌ H2O + (2E)-Dodecenoyl-[acp]  (cytosol)
   Genes: sag:SAG0351 or sgc:A964_0662

7. 2enoyl-acp reductase (c16:0) (rxn31277_c), EC 1.3.1.9, 2.3.1.86
   hexadecanoyl-acp + NAD ⇌ (2E)-Hexadecenoyl-[acp] + NADH + H+  (cytosol)
   Genes: sag:SAG0346

8. Fatty-Acid Synthase (rxn31327_c), EC 2.3.1.85, 2.3.1.86, 4.2.1.61
   R-3-hydroxypalmitoyl-acyl-carrierprotein- + 2 H+ ⇌ H2O + (2E)-Hexadecenoyl-[acp]  (cytosol)
   Genes: sag:SAG0351 or sgc:A964_0662

9. Trans Oct-2-Enoyl-[Acp] Reductase (rxn25746_c), EC 1.3.1.9, 2.3.1.86
   Octanoyl-ACP + NAD ⇌ (2E)-Octenoyl-[acp] + NADH + H+  (cytosol)
   Genes: sag:SAG0346

10. Fatty-Acid Synthase (rxn31323_c), EC 2.3.1.85, 2.3.1.86, 4.2.1.58
   (R)-3-Hydroxyoctanoyl-[acyl-carrier protein] ⇌ H2O + (2E)-Octenoyl-[acp]  (cytosol)
   Genes: sag:SAG0351 or sgc:A964_0662

11. 2enoyl-acp reductase (c10:0) (rxn31272_c), EC 1.3.1.9, 2.3.1.86
   Decanoyl-ACP + NAD ⇌ (2E)-Decenoyl-[acp] + NADH + 2 H+  (cytosol)
   Genes: sag:SAG0346

12. Fatty-Acid Synthase (rxn31324_c), EC 2.3.1.85, 2.3.1.86, 4.2.1.58
   (R)-3-Hydroxydecanoyl-[acyl-carrier protein] ⇌ H2O + H+ + (2E)-Decenoyl-[acp]  (cytosol)
   Genes: sag:SAG0351 or sgc:A964_0662

13. decenoyl-[acyl-carrier-protein] delta2-trans-delta3-cis-isomerase (rxn07455_c), EC 5.3.3.14
   (2E)-Decenoyl-[acp] ⇌ cis-3-Decenoyl-[acyl-carrier protein]  (cytosol)
   Genes: sagn:W903_0400

14. Trans Hex-2-Enoyl-[Acp]-Reductase (rxn25745_c), EC 1.3.1.9, 2.3.1.86
   Hexanoyl-ACP + NAD ⇌ (2E)-Hexenoyl-[acp] + NADH + H+  (cytosol)
   Genes: sag:SAG0346

15. Fatty-Acid Synthase (rxn31322_c), EC 2.3.1.85, 2.3.1.86, 4.2.1.58
   D-3-Hydroxyhexanoyl-[acp] ⇌ H2O + (2E)-Hexenoyl-[acp]  (cytosol)
   Genes: sag:SAG0351 or sgc:A964_0662

16. Acyl-Coenzyme A Ligase (rxn37337_c), EC 6.2.1.3
   Palmitate + ATP + CoA → Palmitoyl-CoA + PPi + AMP + H+  (cytosol)
   Genes: hhc:M911_15800 or sagn:W903_0590

17. ACCOACr (rxn38011_c), EC 6.4.1.2
   ATP + Acetyl-CoA + H2CO3 → Malonyl-CoA + ADP + Phosphate + H+  (cytosol)
   Genes: sagr:SAIL_4330 or sag:SAG0353 or sagn:W903_0408 or sagn:W903_0410

18. FabD (rxn30156_c), EC 2.3.1.39, 2.3.1.85, 2.3.1.86
   ACP + H+ + Malonyl-CoA ⇌ Malonyl-acyl-carrierprotein- + CoA  (cytosol)
   Genes: sagl:GBS222_0103 or fno:Fnod_0611

19. 3-oxo-hexanoyl-[acyl-carrier protein] synthase (rxn38482_c), EC 2.3.1.179, 2.3.1.180, 2.3.1.41
   Butyryl-ACP + Malonyl-acyl-carrierprotein- ⇌ 3-Oxohexanoyl-[acp] + CO2 + ACP  (cytosol)
   Genes: aok:A3BBH6_12050 or sagi:MSA_4210 or bmq:BMQ_pBM50048

20. 3-Hydroxyhexanoyl-[Acyl-Carrier Protein] Reductase (rxn38484_c), EC 1.1.1.100, 2.3.1.85, 2.3.1.86
   NADP + D-3-Hydroxyhexanoyl-[acp] ⇌ NADPH + 3-Oxohexanoyl-[acp]  (cytosol)
   Genes: sagn:W903_1548 or tte:TTE1472 or sag:SAG0348

21. 3-oxoacyl-[acyl-carrier-protein] synthase (rxn31276_c), EC 2.3.1.179, 2.3.1.180, 2.3.1.41
   Myristoyl-ACP + Malonyl-acyl-carrierprotein- ⇌ 3-oxohexadecanoyl-acp + CO2 + ACP  (cytosol)
   Genes: aok:A3BBH6_12050 or sagi:MSA_4210 or bmq:BMQ_pBM50048

22. (3R)-3-Hydroxypalmitoyl-[acyl-carrier-protein]:NADP+ oxidoreductase (rxn31257_c), EC 1.1.1.100, 2.3.1.85, 2.3.1.86
   NADP + 2 H+ + R-3-hydroxypalmitoyl-acyl-carrierprotein- ⇌ NADPH + 3-oxohexadecanoyl-acp  (cytosol)
   Genes: sagn:W903_1548 or tte:TTE1472 or sag:SAG0348

23. 3-oxo-decanoyl-[acyl-carrier protein] synthase (rxn38486_c), EC 2.3.1.179, 2.3.1.180, 2.3.1.41
   Octanoyl-ACP + Malonyl-acyl-carrierprotein- ⇌ 3-oxodecanoyl-acp + CO2 + ACP  (cytosol)
   Genes: aok:A3BBH6_12050 or sagi:MSA_4210 or bmq:BMQ_pBM50048

24. (3R)-3-Hydroxydecanoyl-[acyl-carrier-protein]:NADP+ oxidoreductase (rxn31255_c), EC 1.1.1.100, 2.3.1.85, 2.3.1.86
   NADP + (R)-3-Hydroxydecanoyl-[acyl-carrier protein] ⇌ NADPH + H+ + 3-oxodecanoyl-acp  (cytosol)
   Genes: sagn:W903_1548 or tte:TTE1472 or sag:SAG0348

25. Beta-Ketoacyl-Acp Synthetase (rxn38490_c), EC 2.3.1.179, 2.3.1.180, 2.3.1.41
   Dodecanoyl-ACP + Malonyl-acyl-carrierprotein- ⇌ 3-oxotetradecanoyl-acp + CO2 + ACP  (cytosol)
   Genes: aok:A3BBH6_12050 or sagi:MSA_4210 or bmq:BMQ_pBM50048

26. 3-Oxo-Meristoyl-[Acyl-Carrier Protein] Reductase (rxn38492_c), EC 1.1.1.100, 2.3.1.85, 2.3.1.86
   NADP + HMA ⇌ NADPH + 3-oxotetradecanoyl-acp  (cytosol)
   Genes: sagn:W903_1548 or tte:TTE1472 or sag:SAG0348

27. 3-oxo-octanoyl-[acyl-carrier protein] synthase (rxn38485_c), EC 2.3.1.179, 2.3.1.180, 2.3.1.41
   H+ + Hexanoyl-ACP + Malonyl-acyl-carrierprotein- ⇌ 3-oxooctanoyl-acp + CO2 + ACP  (cytosol)
   Genes: aok:A3BBH6_12050 or sagi:MSA_4210 or bmq:BMQ_pBM50048

28. (3R)-3-Hydroxyoctanoyl-[acyl-carrier-protein]:NADP+ oxidoreductase (rxn31256_c), EC 1.1.1.100, 2.3.1.85, 2.3.1.86
   NADP + (R)-3-Hydroxyoctanoyl-[acyl-carrier protein] ⇌ NADPH + H+ + 3-oxooctanoyl-acp  (cytosol)
   Genes: sagn:W903_1548 or tte:TTE1472 or sag:SAG0348

29. Acetoacetyl-[Acyl-Carrier Protein] Synthase (rxn37965_c), EC 2.3.1.179, 2.3.1.180, 2.3.1.41
   Acetyl-ACP + Malonyl-acyl-carrierprotein- ⇌ Acetoacetyl-ACP + CO2 + ACP  (cytosol)
   Genes: aok:A3BBH6_12050 or sagi:MSA_4210 or bmq:BMQ_pBM50048

30. (3R)-3-Hydroxybutanoyl-[acyl-carrier protein]:NADP+ oxidoreductase (rxn31254_c), EC 1.1.1.100, 2.3.1.85, 2.3.1.86
   NADP + (R)-3-Hydroxybutanoyl-[acyl-carrier protein] ⇌ NADPH + Acetoacetyl-ACP  (cytosol)
   Genes: sagn:W903_1548 or tte:TTE1472 or sag:SAG0348

31. 3-oxo-dodecanoyl-[acyl-carrier protein] synthase (rxn38487_c), EC 2.3.1.179, 2.3.1.180, 2.3.1.41
   Decanoyl-ACP + Malonyl-acyl-carrierprotein- ⇌ 3-oxododecanoyl-acp + CO2 + ACP  (cytosol)
   Genes: aok:A3BBH6_12050 or sagi:MSA_4210 or bmq:BMQ_pBM50048

32. 3-Oxo-Dodecanoyl-[Acyl-Carrier Protein] Reductase (rxn38489_c), EC 1.1.1.100, 2.3.1.85, 2.3.1.86
   NADP + D-3-Hydroxydodecanoyl-[acp] ⇌ NADPH + 3-oxododecanoyl-acp  (cytosol)
   Genes: sagn:W903_1548 or tte:TTE1472 or sag:SAG0348

33. 3-Oxoacyl-[Acyl-Carrier-Protein] Synthase Homolog (rxn30096_c), EC 2.3.1.-, 2.3.1.179, 2.3.1.41
   H+ + hexadecanoyl-acp + Malonyl-acyl-carrierprotein- ⇌ 3-Oxostearoyl-[acp] + CO2 + ACP  (cytosol)
   Genes: aok:A3BBH6_12050 or sagi:MSA_4210 or bmq:BMQ_pBM50048

34. Fatty-Acyl-Acp Hydrolase (N-C8:0) (rxn34727_c), EC 3.1.2.-, 3.1.2.14
   H2O + Octanoyl-ACP ⇌ octanoate + H+ + ACP  (cytosol)
   Genes: sag:SAG0891

35. Fatty-Acyl-Acp Hydrolase (N-C10:0) (rxn34719_c), EC 3.1.2.-, 3.1.2.14
   H2O + Decanoyl-ACP ⇌ Decanoate + H+ + ACP  (cytosol)
   Genes: sag:SAG0891

36. 3.1.2.21-RXN (rxn37968_c), EC 3.1.2.14
   H2O + Dodecanoyl-ACP ⇌ ddca + H+ + ACP  (cytosol)
   Genes: sag:SAG0891